# Cardiolipin Biosynthesis CL(18:1(11Z)/22:6(4Z,7Z,10Z,13Z,16Z,19Z)/18:1(9Z)/22:5(7Z,10Z,13Z,16Z,19Z)) (SMP0094331, PW095352)

Organism: Rattus norvegicus
Category: Metabolic

## Reactions and transport
1. NADH + Dihydroxyacetone phosphate + Hydrogen Ion => NAD + Glycerol 3-phosphate; catalyst: Glycerol-3-phosphate dehydrogenase [NAD(+)], cytoplasmic (Gpd1l)
2. Glycerol 3-phosphate + cis-Vaccenoyl-CoA => Coenzyme A + LPA(18:1(11Z)/0:0); catalyst: Glycerol-3-phosphate acyltransferase 2, mitochondrial (Gpat2)
3. Docosahexaenoyl-CoA + LPA(18:1(11Z)/0:0) => Coenzyme A + PA(18:1(11Z)/22:6(4Z,7Z,10Z,13Z,16Z,19Z)); catalyst: 1-acylglycerol-3-phosphate O-acyltransferase 1
4. Transport: PA(18:1(11Z)/22:6(4Z,7Z,10Z,13Z,16Z,19Z)) [Mitochondrial Outer Membrane] => PA(18:1(11Z)/22:6(4Z,7Z,10Z,13Z,16Z,19Z)) [Mitochondrial Inner Membrane]
5. Cytidine triphosphate + PA(18:1(11Z)/22:6(4Z,7Z,10Z,13Z,16Z,19Z)) => CDP-DG(18:1(11Z)/22:6(4Z,7Z,10Z,13Z,16Z,19Z)) + Pyrophosphate; catalyst: Phosphatidate cytidylyltransferase (Cds2); EC 2.7.7.41
6. CDP-DG(18:1(11Z)/22:6(4Z,7Z,10Z,13Z,16Z,19Z)) + Glycerol 3-phosphate => Cytidine monophosphate + PGP(18:1(11Z)/22:6(4Z,7Z,10Z,13Z,16Z,19Z)); catalyst: CDP-diacylglycerol--glycerol-3-phosphate 3-phosphatidyltransferase (Pgs1); EC 2.7.8.5
7. Water + PGP(18:1(11Z)/22:6(4Z,7Z,10Z,13Z,16Z,19Z)) => Phosphate + PG(18:1(11Z)/22:6(4Z,7Z,10Z,13Z,16Z,19Z)); catalyst: Phosphatidylglycerophosphatase and protein-tyrosine phosphatase 1 (Ptpmt1)
8. CDP-DG(18:1(9Z)/22:5(7Z,10Z,13Z,16Z,19Z)) + PG(18:1(11Z)/22:6(4Z,7Z,10Z,13Z,16Z,19Z)) => Cytidine monophosphate + CL(18:1(11Z)/22:6(4Z,7Z,10Z,13Z,16Z,19Z)/18:1(9Z)/22:5(7Z,10Z,13Z,16Z,19Z)); catalyst: Cardiolipin synthase (CMP-forming) (Crls1)

## Linked pathways
Glycolysis via Dihydroxyacetone phosphate

## Proteins
Phosphatidate cytidylyltransferase (Cds2, G3V8W2); Phosphatidylglycerophosphatase and protein-tyrosine phosphatase 1 (Ptpmt1, G3V7B6); CDP-diacylglycerol--glycerol-3-phosphate 3-phosphatidyltransferase (Pgs1, D4A5W8); Cardiolipin synthase (CMP-forming) (Crls1, Q5U2V5); Glycerol-3-phosphate dehydrogenase [NAD(+)] (Gpd1l, D3ZAP9); Glycerol-3-phosphate acyltransferase 2, mitochondrial (Gpat2, D3ZI76); 1-acylglycerol-3-phosphate O-acyltransferase 1

## Metabolites
CDP-DG(18:1(11Z)/22:6(4Z,7Z,10Z,13Z,16Z,19Z)); CDP-DG(18:1(9Z)/22:5(7Z,10Z,13Z,16Z,19Z)); CL(18:1(11Z)/22:6(4Z,7Z,10Z,13Z,16Z,19Z)/18:1(9Z)/22:5(7Z,10Z,13Z,16Z,19Z)); Coenzyme A; Cytidine monophosphate; Cytidine triphosphate; Dihydroxyacetone phosphate; Docosahexaenoyl-CoA; Glycerol 3-phosphate; Hydrogen Ion; LPA(18:1(11Z)/0:0); NAD; NADH; PA(18:1(11Z)/22:6(4Z,7Z,10Z,13Z,16Z,19Z)); PG(18:1(11Z)/22:6(4Z,7Z,10Z,13Z,16Z,19Z)); PGP(18:1(11Z)/22:6(4Z,7Z,10Z,13Z,16Z,19Z)); Phosphate; Pyrophosphate; Water; cis-Vaccenoyl-CoA

## Summary
Cardiolipin (CL) is an important component of the inner mitochondrial membrane where it constitutes about 20% of the total lipid composition. It is essential for the optimal function of numerous enzymes that are involved in mitochondrial energy metabolism (Wikipedia). Cardiolipin biosynthesis occurs mainly in the mitochondria, but there also exists an alternative synthesis route for CDP-diacylglycerol that takes place in the endoplasmic reticulum. This second route may supplement this pathway. All membrane-localized enzymes are coloured dark green in the image. First, dihydroxyacetone phosphate (or glycerone phosphate) from glycolysis is used by the cytosolic enzyme glycerol-3-phosphate dehydrogenase [NAD(+)] to synthesize sn-glycerol 3-phosphate. Second, the mitochondrial outer membrane enzyme glycerol-3-phosphate acyltransferase esterifies an acyl-group to the sn-1 position of sn-glycerol 3-phosphate to form 1-acyl-sn-glycerol 3-phosphate (lysophosphatidic acid or LPA). Third, the enzyme 1-acyl-sn-glycerol-3-phosphate acyltransferase converts LPA into phosphatidic acid (PA or 1,2-diacyl-sn-glycerol 3-phosphate) by esterifying an acyl-group to the sn-2 position of the glycerol backbone. PA is then transferred to the inner mitochondrial membrane to continue cardiolipin synthesis. Fourth, magnesium-dependent phosphatidate cytidylyltransferase catalyzes the conversion of PA into CDP-diacylglycerol. Fifth, CDP-diacylglycerol--glycerol-3-phosphate 3-phosphatidyltransferase synthesizes phosphatidylglycerophosphate (PGP). Sixth, phosphatidylglycerophosphatase and protein-tyrosine phosphatase dephosphorylates PGP to form phosphatidylglycerol (PG). Last, cardiolipin synthase catalyzes the synthesis of cardiolipin by transferring a phosphatidyl group from a second CDP-diacylglycerol to PG. It requires a divalent metal cation cofactor.